One subsystem of 170187.11 (emmamglass/Bacterial_Pathogens_GENRE_Database), a genome-scale metabolic model of Streptococcus pneumoniae TIGR4: 32 reactions.
The model file names no subsystems; reactions are grouped by the subsystem or pathway that their identifiers have in BiGG, VMH, KEGG or MetaCyc, so a group may be only a fragment of its pathway.

1. Tetrathionate Reductase
   Tetrathionate [extracellular] + methymenaquinol 7 [extracellular] ⇌ methylmenaquinone 7 [cytosol] + 2 H2S2O3 [cytosol]

2. Co(III) Reductase: S. oneidensis
   2 Co3+ [extracellular] + methymenaquinol 7 [extracellular] ⇌ 2 H+ [cytosol] + 2 Co2+ [cytosol] + methylmenaquinone 7 [cytosol]

3. cobalt (Co+2) transport out via proton antiport (periplasm)
   H+ [extracellular] + Co2+ [extracellular] ⇌ H+ [cytosol] + Co2+ [cytosol]

4. ADP:ATP exchange
   Phosphate [extracellular] ⇌ ATP [cytosol] + ADP [cytosol] + Phosphate [cytosol]

5. Light_rxn_2
   14 H+ [extracellular] + 3 ADP [cytosol] + 3 Phosphate [extracellular] ⇌ 3 H2O [cytosol] + 3 ATP [cytosol] + 11 H+ [cytosol]

6. manganese transport in via proton symport, EC 2.A.55.-.-
   Mn2+ [extracellular] + H+ [extracellular] ⇌ Mn2+ [cytosol] + H+ [cytosol]

7. Mitochondrial thiamine pyrophosphate carrier 1
   TPP [extracellular] ⇌ TPP [cytosol]

8. Nadh Transport, Glyoxysome
   H+ [extracellular] ⇌ NADH [cytosol] + H+ [cytosol]

9. electrogenic potassium:proton antiport
   2 H+ [extracellular] + K+ [extracellular] ⇌ K+ [cytosol] + 2 H+ [cytosol]

10. calcium / sodium antiporter
   Ca2+ [extracellular] + Na+ [extracellular] ⇌ Ca2+ [cytosol] + Na+ [cytosol]

11. ATP phosphohydrolase (polar-amino-acid-importing)
   LL-2,6-Diaminopimelate [extracellular] + H2O [cytosol] + ATP [cytosol] → ADP [cytosol] + Phosphate [cytosol] + H+ [cytosol] + LL-2,6-Diaminopimelate [cytosol]

12. magnesium (Mg+2) transport in/out via proton antiport (periplasm)
   2 H+ [extracellular] + Mg [extracellular] ⇌ Mg [cytosol] + 2 H+ [cytosol]

13. Transport of dethiobiotin, mitochondrial
   Dethiobiotin [extracellular] ⇌ Dethiobiotin [cytosol]

14. Cotransport of L-histidine and H+
   2 L-Histidine [extracellular] + 2 H+ [extracellular] ⇌ 2 H+ [cytosol] + 2 L-Histidine [cytosol]

15. Cotransport of L-alanine and H+
   2 L-Alanine [extracellular] + 2 H+ [extracellular] ⇌ 2 L-Alanine [cytosol] + 2 H+ [cytosol]

16. L-isoleucine transport via diffusion (extracellular to periplasm)
   L-Isoleucine [extracellular] ⇌ L-Isoleucine [cytosol]

17. L-Lysine Transport Out Via Proton Antiport Reversible
   L-Lysine [extracellular] + H+ [extracellular] ⇌ L-Lysine [cytosol] + H+ [cytosol]

18. Cotransport of L-methionine and H+
   2 L-Methionine [extracellular] + 2 H+ [extracellular] ⇌ 2 L-Methionine [cytosol] + 2 H+ [cytosol]

19. sodium independent glutamine/arginine exchange
   L-Arginine [extracellular] + L-Glutamine [extracellular] ⇌ L-Arginine [cytosol] + L-Glutamine [cytosol]

20. Trans-Rxnbwi-115637.Ce.Maizeexp.Trp_Trp, EC 2.A.3.1.-
   L-Tryptophan [extracellular] + H+ [extracellular] ⇌ L-Tryptophan [cytosol] + H+ [cytosol]

21. Cotransport of L-leucine and H+
   2 H+ [extracellular] + 2 L-Leucine [extracellular] ⇌ 2 H+ [cytosol] + 2 L-Leucine [cytosol]

22. L-tyrosine transport via diffusion (extracellular to periplasm)
   L-Tyrosine [extracellular] ⇌ L-Tyrosine [cytosol]

23. Cotransport of L-cysteine and H+
   2 H+ [extracellular] + 2 L-Cysteine [extracellular] ⇌ 2 H+ [cytosol] + 2 L-Cysteine [cytosol]

24. Trans-Rxnbwi-115362.Ce.Maizeexp.Val_Val
   L-Valine [extracellular] ⇌ L-Valine [cytosol]

25. Trans-Rxnbwi-115637.Ce.Maizeexp.Thr_Thr
   H+ [extracellular] + L-Threonine [extracellular] ⇌ H+ [cytosol] + L-Threonine [cytosol]

26. Cotransport of L-phenylalanine and H+
   2 L-Phenylalanine [extracellular] + 2 H+ [extracellular] ⇌ 2 L-Phenylalanine [cytosol] + 2 H+ [cytosol]

27. aspartate-glutamate peroxisomal shuttle
   L-Glutamate [extracellular] + L-Aspartate [extracellular] ⇌ L-Glutamate [cytosol] + L-Aspartate [cytosol]

28. Cotransport of L-serine and H+
   2 L-Serine [extracellular] + 2 H+ [extracellular] ⇌ 2 L-Serine [cytosol] + 2 H+ [cytosol]

29. L-proline transport via diffusion (extracellular to periplasm)
   L-Proline [extracellular] ⇌ L-Proline [cytosol]

30. Chloride/Proton Antiport
   2 Cl- [extracellular] + H+ [extracellular] ⇌ H+ [cytosol] + 2 Cl- [cytosol]

31. Trans-Rxnbwi-115362.Ce.Maizeexp.Asn_Asn
   L-Asparagine [extracellular] ⇌ L-Asparagine [cytosol]

32. Cotransport of L-glycine and H+
   2 Glycine [extracellular] + 2 H+ [extracellular] ⇌ 2 Glycine [cytosol] + 2 H+ [cytosol]

Subsystem: Transport